# Cardiolipin Biosynthesis CL(13:0/21:0/a-21:0/i-24:0) (PW272117)

Organism: Mus musculus
Category: Metabolic
Propagated by homology from PW197626

## Reactions among these elements
1. Dihydroxyacetone phosphate + NADH => Glycerol 3-phosphate + NAD; catalyst: Glycerol-3-phosphate dehydrogenase [NAD(+)], cytoplasmic (Gpd1)

## Proteins
Glycerol-3-phosphate dehydrogenase [NAD(+)], cytoplasmic (Gpd1, P13707); Glycerol-3-phosphate dehydrogenase [NAD(+)], cytoplasmic (Gpd1, Q5DTS5); 1-Acyl-sn-glycerol-3-phosphate acyltransferase epsilon (Agpat5, Q9D1E8); 1-acyl-sn-glycerol-3-phosphate acyltransferase epsilon (Agpat5, Q8CGN6); Phosphatidate cytidylyltransferase 2 (Cds2, Q99L43); Phosphatidate cytidylyltransferase 2 (Cds2, Q6NSU1); CDP-diacylglycerol--glycerol-3-phosphate 3-phosphatidyltransferase, mitochondrial (Pgs1, Q8BHF7); CDP-diacylglycerol--glycerol-3-phosphate 3-phosphatidyltransferase, mitochondrial (Pgs1, Q8R4R7); Phosphatidylglycerophosphatase and protein-tyrosine phosphatase 1 (Ptpmt1, Q66GT5); Phosphatidylglycerophosphatase and protein-tyrosine phosphatase 1 (Ptpmt1, Q9D622); Glycerol-3-phosphate acyltransferase; Cardiolipin synthase

## Genes in the diagram
Gpam, Crls1

## Metabolites
CDP-DG(a-21:0/i-24:0); Coenzyme A; Cytidine monophosphate; Cytidine triphosphate; Dihydroxyacetone phosphate; Glycerol 3-phosphate; Heneicosanoyl-CoA; Hydrogen Ion; NAD; NADH; PG(16:0/16:0); Phosphate; Pyrophosphate; Tridecanoyl-CoA; Water

## Summary
Cardiolipin (CL) is an important component of the inner mitochondrial membrane where it constitutes about 20% of the total lipid composition. It is essential for the optimal function of numerous enzymes that are involved in mitochondrial energy metabolism (Wikipedia). Cardiolipin biosynthesis occurs mainly in the mitochondria, but there also exists an alternative synthesis route for CDP-diacylglycerol that takes place in the endoplasmic reticulum. This second route may supplement this pathway. All membrane-localized enzymes are coloured dark green in the image. First, dihydroxyacetone phosphate (or glycerone phosphate) from glycolysis is used by the cytosolic enzyme glycerol-3-phosphate dehydrogenase [NAD(+)] to synthesize sn-glycerol 3-phosphate. Second, the mitochondrial outer membrane enzyme glycerol-3-phosphate acyltransferase esterifies an acyl-group to the sn-1 position of sn-glycerol 3-phosphate to form 1-acyl-sn-glycerol 3-phosphate (lysophosphatidic acid or LPA). Third, the enzyme 1-acyl-sn-glycerol-3-phosphate acyltransferase converts LPA into phosphatidic acid (PA or 1,2-diacyl-sn-glycerol 3-phosphate) by esterifying an acyl-group to the sn-2 position of the glycerol backbone. PA is then transferred to the inner mitochondrial membrane to continue cardiolipin synthesis. Fourth, magnesium-dependent phosphatidate cytidylyltransferase catalyzes the conversion of PA into CDP-diacylglycerol. Fifth, CDP-diacylglycerol--glycerol-3-phosphate 3-phosphatidyltransferase synthesizes phosphatidylglycerophosphate (PGP). Sixth, phosphatidylglycerophosphatase and protein-tyrosine phosphatase dephosphorylates PGP to form phosphatidylglycerol (PG). Last, cardiolipin synthase catalyzes the synthesis of cardiolipin by transferring a phosphatidyl group from a second CDP-diacylglycerol to PG. It requires a divalent metal cation cofactor.